Path2Models BMID000000142310: Pyrimidine metabolism
Organism: Roseburia intestinalis XB6B4
57 reactions and 37 genes.
The model assigns no subsystems; reactions are grouped by the KEGG pathway of their KEGG reaction, so a group may be only a fragment of its pathway. Arrows are two-way because the pipeline did not curate directions.

1. ATP:UMP phosphotransferase (MNXR56029_i), EC 2.7.4.14, 2.7.4.22, 2.7.4.25, 2.7.4.4
   UDP + ADP ⇌ ATP + UMP(2-)  (intracellular)
   Genes: RO1_09800 or RO1_15570
   KEGG R00158

2. UMP:diphosphate phospho-alpha-D-ribosyltransferase (MNXR56037_i), EC 2.4.2.9
   uracil + 5-phosphoribosyl diphosphate ⇌ diphosphate(3-) + UMP(2-)  (intracellular)
   Genes: RO1_31420
   KEGG R00966

3. UTP:RNA uridylyltransferase (MNXR59158_i), EC 2.7.7.48, 2.7.7.52, 2.7.7.6
   diphosphate(3-) + A 3'-phosphopolynucleotide ⇌ UTP (3-) + A 3'-phosphopolynucleotide  (intracellular)
   Genes: RO1_02600 or RO1_02610 or RO1_13940
   KEGG R00443

4. polyribonucleotide:phosphate uridylyltransferase (MNXR59153_i), EC 2.7.7.8
   UDP + A 3'-phosphopolynucleotide ⇌ A 3'-phosphopolynucleotide + phosphate  (intracellular)
   Genes: RO1_10220
   KEGG R00438

5. CTP:RNA cytidylyltransferase (DNA-directed) (MNXR59157_i), EC 2.7.7.48, 2.7.7.6
   A 3'-phosphopolynucleotide + CTP(3-) ⇌ diphosphate(3-) + A 3'-phosphopolynucleotide  (intracellular)
   Genes: RO1_02600 or RO1_02610 or RO1_13940
   KEGG R00442

6. polyribonucleotide:phosphate cytidylyltransferase (MNXR59155_i), EC 2.7.7.8
   CDP + A 3'-phosphopolynucleotide ⇌ A 3'-phosphopolynucleotide + phosphate  (intracellular)
   Genes: RO1_10220
   KEGG R00440

7. Deoxycytidine triphosphate:DNA deoxynucleotidyltransferase (DNA-directed) (MNXR14584_i), EC 2.7.7.7
   diphosphate(3-) + DNA ⇌ dCTP(3-) + DNA  (intracellular)
   Genes: RO1_01230 or RO1_09870 or RO1_09880 or RO1_22570 or RO1_24450 or RO1_25690 or RO1_30810 or RO1_37390
   KEGG R00377

8. dCTP:uridine 5'-phosphotransferase (MNXR59354_i), EC 2.7.1.48
   2 H(+) + dCDP + UMP(2-) ⇌ uridine + dCTP(3-)  (intracellular)
   Genes: RO1_12620 or RO1_39280
   KEGG R02327

9. dCTP:cytidine 5'-phosphotransferase (MNXR59359_i), EC 2.7.1.48
   2 H(+) + CMP + dCDP ⇌ cytidine + dCTP(3-)  (intracellular)
   Genes: RO1_12620 or RO1_39280
   KEGG R02371

10. ATP:cytidine 5'-phosphotransferase (MNXR1376_i), EC 2.7.1.-, 2.7.1.48, 2.7.1.76
   H(+) + CMP + ADP ⇌ ATP + cytidine  (intracellular)
   Genes: RO1_12620 or RO1_39280
   KEGG R00513

11. UTP:cytidine 5'-phosphotransferase (MNXR59163_i), EC 2.7.1.48
   2 H(+) + UDP + CMP ⇌ UTP (3-) + cytidine  (intracellular)
   Genes: RO1_12620 or RO1_39280
   KEGG R00516

12. GTP:cytidine 5'-phosphotransferase (MNXR55181_i), EC 2.7.1.-, 2.7.1.48
   H(+) + cytidine + GTP ⇌ H(+) + GDP(2-) + CMP  (intracellular)
   Genes: RO1_12620 or RO1_39280
   KEGG R00517

13. GTP:uridine 5'-phosphotransferase (MNXR56043_i), EC 2.7.1.48
   H(+) + uridine + GTP ⇌ H(+) + GDP(2-) + UMP(2-)  (intracellular)
   Genes: RO1_12620 or RO1_39280
   KEGG R00968

14. ATP:uridine 5'-phosphotransferase (MNXR5306_i), EC 2.7.1.48
   H(+) + ADP + UMP(2-) ⇌ uridine + ATP  (intracellular)
   Genes: RO1_12620 or RO1_39280
   KEGG R00964

15. UTP:uridine 5'-phosphotransferase (MNXR59210_i), EC 2.7.1.48
   2 H(+) + UDP + UMP(2-) ⇌ UTP (3-) + uridine  (intracellular)
   Genes: RO1_12620 or RO1_39280
   KEGG R00967

16. ITP:uridine 5'-phosphotransferase (MNXR56044_i), EC 2.7.1.48
   2 H(+) + UMP(2-) + IDP ⇌ uridine + ITP(3-)  (intracellular)
   Genes: RO1_12620 or RO1_39280
   KEGG R00970

17. ITP:cytidine 5'-phosphotransferase (MNXR59209_i), EC 2.7.1.48
   2 H(+) + CMP + IDP ⇌ cytidine + ITP(3-)  (intracellular)
   Genes: RO1_12620 or RO1_39280
   KEGG R00962

18. dATP:cytidine 5'-phosphotransferase (MNXR59265_i), EC 2.7.1.48
   H(+) + CMP + dADP ⇌ dATP + cytidine  (intracellular)
   Genes: RO1_12620 or RO1_39280
   KEGG R01548

19. dGTP:cytidine 5'-phosphotransferase (MNXR59318_i), EC 2.7.1.48
   2 H(+) + CMP + dGDP ⇌ cytidine + dGTP(3-)  (intracellular)
   Genes: RO1_12620 or RO1_39280
   KEGG R02091

20. dTTP:cytidine 5'-phosphotransferase (MNXR59319_i), EC 2.7.1.48
   2 H(+) + dTDP + CMP ⇌ cytidine + dTTP(3-)  (intracellular)
   Genes: RO1_12620 or RO1_39280
   KEGG R02096

21. dUTP:cytidine 5'-phosphotransferase (MNXR59360_i), EC 2.7.1.48
   2 H(+) + CMP + dUDP ⇌ cytidine + dUTP(3-)  (intracellular)
   Genes: RO1_12620 or RO1_39280
   KEGG R02372

22. Cytidine-5'-monophosphate phosphohydrolase (MNXR3877_i), EC 3.1.3.1, 3.1.3.2, 3.1.3.5
   H2O + CMP ⇌ cytidine + phosphate  (intracellular)
   Genes: RO1_31700
   KEGG R00511

23. Cytidine aminohydrolase (MNXR1374_i), EC 3.5.4.5
   H(+) + H2O + cytidine ⇌ NH4(+) + uridine  (intracellular)
   Genes: RO1_15310
   KEGG R01878

24. UTP:ammonia ligase (ADP-forming) (MNXR1317_i), EC 6.3.4.2
   2 H(+) + CTP(3-) + ADP + phosphate ⇌ UTP (3-) + NH4(+) + ATP  (intracellular)
   Genes: RO1_24970
   KEGG R00571

25. dCMP aminohydrolase (MNXR1461_i), EC 3.5.4.12, 3.5.4.14
   H(+) + H2O + dCMP(2-) ⇌ NH4(+) + dUMP  (intracellular)
   Genes: RO1_31430
   KEGG R01663

26. 5,10-methylenetetrahydrofolate,NADPH:dUMP C-methyltransferase (MNXR16754_i), EC 2.1.1.148
   H(+) + (6R)-5,10-methylenetetrahydrofolate + dUMP + NADPH ⇌ dTMP + NADP(+) + (6S)-5,6,7,8-tetrahydrofolate  (intracellular)
   Genes: RO1_14650
   KEGG R06613

27. Thymidylate 5'-phosphohydrolase (MNXR3878_i), EC 3.1.3.35, 3.1.3.5
   H2O + dTMP ⇌ thymidine + phosphate  (intracellular)
   Genes: RO1_31700
   KEGG R01569

28. NADPH:oxidized-thioredoxin oxidoreductase (MNXR5117_i), EC 1.6.4.5, 1.8.1.9
   H(+) + thioredoxin disulfide + NADPH ⇌ thioredoxin + NADP(+)  (intracellular)
   Genes: RO1_25220
   KEGG R02016

29. 2'-Deoxyuridine 5'-triphosphate:oxydized-thioredoxin 2'-oxidoreductase (MNXR4651_i), EC 1.17.4.2
   thioredoxin disulfide + H2O + dUTP(3-) ⇌ UTP (3-) + thioredoxin  (intracellular)
   Genes: RO1_39080
   KEGG R02023

30. 2'-Deoxyuridine 5'-triphosphate:oxydized-thioredoxin 2'-oxidoreductase (MNXR4649_i), EC 1.17.4.2
   thioredoxin + CTP(3-) ⇌ thioredoxin disulfide + H2O + dCTP(3-)  (intracellular)
   Genes: RO1_39080
   KEGG R02022

31. UTP:L-glutamine amido-ligase (ADP-forming) (MNXR32700_i), EC 6.3.4.2
   2 H(+) + CTP(3-) + ADP + L-glutamate + phosphate ⇌ UTP (3-) + H2O + ATP + L-glutamine zwitterion  (intracellular)
   Genes: RO1_24970
   KEGG R00573

32. hydrogen-carbonate:L-glutamine amido-ligase (ADP-forming, carbamate-phosphorylating) (MNXR33037_i), EC 6.3.5.5
   H2O + 2 ATP + L-glutamine zwitterion + bicarbonate ⇌ 2 H(+) + carbamoyl phosphate(2-) + 2 ADP + L-glutamate + phosphate  (intracellular)
   Genes: RO1_16510 or RO1_16520
   KEGG R00575

33. carbamoyl-phosphate:L-aspartate carbamoyltransferase (MNXR856_i), EC 2.1.3.2
   H(+) + N-carbamoyl-L-aspartate(2-) + phosphate ⇌ carbamoyl phosphate(2-) + L-aspartate(1-)  (intracellular)
   Genes: RO1_39330 or RO1_39340
   KEGG R01397

34. Uridine triphosphate pyrophosphohydrolase (MNXR3903_i), EC 3.1.3.31, 3.1.4.1, 3.6.1.19, 3.6.1.23, 3.6.1.8, 3.6.1.9
   H(+) + diphosphate(3-) + UMP(2-) ⇌ UTP (3-) + H2O  (intracellular)
   Genes: RO1_20320
   KEGG R00662

35. dUTP nucleotidohydrolase (MNXR1816_i), EC 3.6.1.19, 3.6.1.23
   H2O + dUTP(3-) ⇌ H(+) + diphosphate(3-) + dUMP  (intracellular)
   Genes: RO1_23470 or RO1_20320
   KEGG R02100

36. deoxythymidine triphosphate:DNA deoxynucleotidyltransferase (DNA-directed) (MNXR14585_i), EC 2.7.7.7
   diphosphate(3-) + DNA ⇌ dTTP(3-) + DNA  (intracellular)
   Genes: RO1_01230 or RO1_09870 or RO1_09880 or RO1_22570 or RO1_24450 or RO1_25690 or RO1_30810 or RO1_37390
   KEGG R00378

37. dTTP:uridine 5'-phosphotransferase (MNXR59320_i), EC 2.7.1.48
   2 H(+) + dTDP + UMP(2-) ⇌ uridine + dTTP(3-)  (intracellular)
   Genes: RO1_12620 or RO1_39280
   KEGG R02097

38. dATP:uridine 5'-phosphotransferase (MNXR59266_i), EC 2.7.1.48
   H(+) + dADP + UMP(2-) ⇌ dATP + uridine  (intracellular)
   Genes: RO1_12620 or RO1_39280
   KEGG R01549

39. dGTP:uridine 5'-phosphotransferase (MNXR59295_i), EC 2.7.1.48
   2 H(+) + dGDP + UMP(2-) ⇌ uridine + dGTP(3-)  (intracellular)
   Genes: RO1_12620 or RO1_39280
   KEGG R01880

40. dUTP:uridine 5'-phosphotransferase (MNXR59355_i), EC 2.7.1.48
   2 H(+) + dUDP + UMP(2-) ⇌ uridine + dUTP(3-)  (intracellular)
   Genes: RO1_12620 or RO1_39280
   KEGG R02332

41. Uridine 5'-monophosphate phosphohydrolase (MNXR3875_i), EC 3.1.3.1, 3.1.3.2, 3.1.3.25, 3.1.3.31, 3.1.3.5, 3.1.4.16
   H2O + UMP(2-) ⇌ uridine + phosphate  (intracellular)
   Genes: RO1_31700
   KEGG R00963

42. Deoxycytidine aminohydrolase (MNXR1478_i), EC 3.5.4.14, 3.5.4.5
   H(+) + H2O + 2'-deoxycytidine ⇌ NH4(+) + 2'-deoxyuridine  (intracellular)
   Genes: RO1_15310
   KEGG R02485

43. deoxyuridine:orthophosphate 2-deoxy-D-ribosyltransferase (MNXR1813_i), EC 2.4.2.1, 2.4.2.2, 2.4.2.23, 2.4.2.4
   2'-deoxyuridine + phosphate ⇌ uracil + 2-deoxy-alpha-D-ribose 1-phosphate(2-)  (intracellular)
   Genes: RO1_10910
   KEGG R02484

44. Cytidine:orthophosphate alpha-D-ribosyltransferase (MNXR4547_i), EC 2.4.2.2
   cytidine + phosphate ⇌ alpha-D-ribose 1-phosphate(2-) + cytosine  (intracellular)
   Genes: RO1_14760
   KEGG R02296

45. Cytidine ribohydrolase (MNXR57736_i), EC 3.2.2.1, 3.2.2.3, 3.2.2.8
   H2O + cytidine ⇌ beta-D-ribose + cytosine  (intracellular)
   Genes: RO1_14760
   KEGG R02137

46. orotidine-5'-phosphate carboxy-lyase (UMP-forming) (MNXR3967_i), EC 4.1.1.23
   H(+) + orotidine 5'-phosphate(3-) ⇌ CO(2) + UMP(2-)  (intracellular)
   Genes: RO1_02430
   KEGG R00965

47. (S)-dihydroorotate:fumarate oxidoreductase (MNXR9364_i), EC 1.3.98.1
   orotate + succinate(2-) ⇌ (S)-dihydroorotate + fumarate(2-)  (intracellular)
   Genes: RO1_21820
   KEGG R01867

48. (S)-dihydroorotate amidohydrolase (MNXR1576_i), EC 3.5.2.3
   H2O + (S)-dihydroorotate ⇌ H(+) + N-carbamoyl-L-aspartate(2-)  (intracellular)
   Genes: RO1_21800
   KEGG R01993

49. (S)-dihydroorotate:quinone oxidoreductase (MNXR59294_i), EC 1.3.5.2
   orotate + a quinol ⇌ a quinone + (S)-dihydroorotate  (intracellular)
   Genes: RO1_21820
   KEGG R01868

50. (S)-dihydroorotate:NAD+ oxidoreductase (MNXR5700_i), EC 1.3.1.14, 1.3.3.2, 1.3.99.11
   H(+) + NADH(2-) + orotate ⇌ (S)-dihydroorotate + NAD(+)  (intracellular)
   Genes: RO1_21820
   KEGG R01869

51. ATP:CMP phosphotransferase (MNXR55182_i), EC 2.7.4.14, 2.7.4.25, 2.7.4.3
   CDP + ADP ⇌ ATP + CMP  (intracellular)
   Genes: RO1_15570
   KEGG R00512

52. ATP:dCMP phosphotransferase (MNXR55188_i), EC 2.7.4.14, 2.7.4.25, 2.7.4.-
   dCDP + ADP ⇌ dCMP(2-) + ATP  (intracellular)
   Genes: RO1_15570
   KEGG R01665

53. 2'-Deoxycytidine 5'-monophosphate phosphohydrolase (MNXR3876_i), EC 3.1.3.-, 3.1.3.5
   H2O + dCMP(2-) ⇌ 2'-deoxycytidine + phosphate  (intracellular)
   Genes: RO1_31700
   KEGG R01664

54. dCDP nucleotidohydrolase (MNXR55753_i), EC 3.6.1.12, 3.6.1.15, 3.6.1.19, 3.6.1.6, 3.6.1.9
   H2O + dCDP ⇌ H(+) + dCMP(2-) + phosphate  (intracellular)
   Genes: RO1_15570
   KEGG R01667

55. ATP:pseudouridine 5'-phosphotransferase (MNXR8046_i), EC 2.7.1.83
   H(+) + pseudouridine 5'-phosphate(2-) + ADP ⇌ ATP + pseudouridine  (intracellular)
   Genes: RO1_34140
   KEGG R03315

56. 2',3'-Cyclic UMP 3'-nucleotidohydrolase (MNXR34_i), EC 3.1.4.16
   H2O + 2',3'-cyclic UMP ⇌ H(+) + 3'-UMP  (intracellular)
   Genes: RO1_31760
   KEGG R03538

57. 2',3'-Cyclic CMP 3'-nucleotidohydrolase (MNXR35_i), EC 3.1.4.16
   H2O + 2',3'-cyclic CMP ⇌ H(+) + 3'-CMP  (intracellular)
   Genes: RO1_31760
   KEGG R03929

Genes: RO1_09800, RO1_15570, RO1_14650, RO1_16510, RO1_16520, RO1_39330, RO1_39340, RO1_21800, RO1_21820, RO1_10220, RO1_02600, RO1_02610, RO1_13940, RO1_24970, RO1_31420, RO1_12620, RO1_39280, RO1_31700, RO1_15310, RO1_14760, RO1_25220, RO1_39080, RO1_01230, RO1_09870, RO1_09880, RO1_22570, RO1_24450, RO1_25690, RO1_30810, RO1_37390, RO1_31430, RO1_23470, RO1_20320, RO1_10910, RO1_34140, RO1_02430, RO1_31760